CoA synthesis in Enterococcus faecium 504
Subsystem of AGORA2 Enterococcus faecium 504, a genome-scale metabolic model of Enterococcus faecium 504, version 2.01. It holds 10 reactions and 11 genes.

1. 2 dehydropantoate formaldehyde lyase 3 methyl 2 oxobutanoate forming (2DHPL)
   2-Dehydropantoate <-> 3-methyl-2-oxobutanoate + formaldehyde  (cytosol)
   Genes: HMPREF1347_RS03855
   MetaNetX MNXR7147

2. acyl-carrier protein synthase (ACPS1), EC 2.7.8.7
   apoprotein + Coenzyme A -> acyl carrier protein + proton + adenosine 3,5-bismonophosphate(4-)  (cytosol)
   Genes: HMPREF1347_RS12080
   MetaNetX MNXR81542

3. 2-dehydropantoate 2-reductase (DPR), EC 1.1.1.169
   2-Dehydropantoate + proton + Nicotinamide adenine dinucleotide phosphate - reduced -> Nicotinamide adenine dinucleotide phosphate + (R)-Pantoate  (cytosol)
   Genes: 1134805.3.2004.peg or 1134805.3.852.peg

4. Pantothenate Kinase (PNTK), EC 2.7.1.33
   ATP + (R)-Pantothenate -> D-4-Phosphopantothenate + ADP + proton  (cytosol)
   Genes: 1134805.3.1488_7.peg
   Rhea 16376; KEGG R03018; MetaNetX MNXR103050

5. Phosphopantothenate-Cysteine Ligase (PPNCL3), EC 6.3.2.-, 6.3.2.5
   D-4-Phosphopantothenate + ATP + L-cysteine -> N-((R)-4-Phosphopantothenoyl)-L-cysteine + AMP + proton + Diphosphate  (cytosol)
   Genes: HMPREF1347_RS15790 or HMPREF1347_RS15795
   Rhea 25159; KEGG R04230; MetaNetX MNXR103120

6. Phosphopantothenoylcysteine Decarboxylase (PPCDC), EC 4.1.1.36
   N-((R)-4-Phosphopantothenoyl)-L-cysteine + proton -> Carbon dioxide + Pantetheine 4-phosphate  (cytosol)
   Genes: 1134805.3.2562.peg
   Rhea 16796; KEGG R03269; MetaNetX MNXR103098

7. Phosphopantetheine Adenylyltransferase (Ec 2.7.7.3) (PTPAT)
   ATP + proton + Pantetheine 4-phosphate -> Dephospho-CoA + Diphosphate  (cytosol)
   Genes: 1134805.3.24_15.peg
   MetaNetX MNXR4514

8. Dephospho Coenzyme A Kinase (DPCOAK), EC 2.7.1.24
   ATP + Dephospho-CoA -> ADP + Coenzyme A + proton  (cytosol)
   Genes: 1134805.3.1145_12.peg
   Rhea 18248; KEGG R00130; MetaNetX MNXR97762

9. ATP:Pantothenate 4-Phosphotransferase (r0578), EC 2.7.1.33
   ATP + pantetheine <-> ADP + proton + Pantetheine 4-phosphate  (cytosol)
   Genes: 1134805.3.1488_7.peg
   MetaNetX MNXR5843

10. (R)-4-Phosphopantothenate:L-Cysteine Ligase Ec:6.3.2.5 (r0671)
   D-4-Phosphopantothenate + CTP + L-cysteine -> N-((R)-4-Phosphopantothenoyl)-L-cysteine + CMP + proton + Diphosphate  (cytosol)
   Genes: 1134805.3.2563.peg
   MetaNetX MNXR4400